Aminobenzoate degradation in Lactiplantibacillus plantarum
Subsystem of Lactobacillus plantarum strain Nizo1837 (Tjmoutinho/Lactobacillus), a genome-scale metabolic model of Lactiplantibacillus plantarum. It holds 3 reactions and 2 genes.
The model file names no subsystems; reactions are grouped by the subsystem or pathway that their identifiers have in BiGG, VMH, KEGG or MetaCyc, so a group may be only a fragment of its pathway.

1. Acylamide aminohydrolase (rxn03869_c), EC 3.5.1.4
   H2O + Benzamide -> NH3 + Benzoate  (cytosol)
   Genes: 1590_._264_._peg_._895

2. rxn03721 (rxn03721_c), EC 3.1.8.1
   H2O + DNTP <-> H+ + PNP + DETP  (cytosol)
   Genes: 1590_._264_._peg_._2420

3. rxn03837 (rxn03837_c), EC 3.1.8.1
   H2O + Paraoxon <-> H+ + PNP + Diethylphosphoric acid  (cytosol)
   Genes: 1590_._264_._peg_._2420

Genes: 1590_._264_._peg_._895, 1590_._264_._peg_._2420